One subsystem of reduced_model_S3 (LewisLabUCSD/iCHO3K), a genome-scale metabolic model of an organism or community that the file does not name: 3 reactions and 3 genes.

1. D-Alanine transport to perixosome
   d-alanine [cytosol] => d-alanine [peroxisome]

2. D-Alanine Oxidase (x), EC 1.4.3.19, 1.4.3.3
   h2o + o2 + d-alanine => pyruvate + hydrogen peroxide + ammonium  (peroxisome)
   Genes: Dao

3. pyruvate peroxisomal transport via proton symport
   proton [cytosol] + pyruvate [cytosol] <=> pyruvate [peroxisome] + proton [peroxisome]
   Genes: Slc16a1 or Slc16a7

Genes: Dao, Slc16a1, Slc16a7

Subsystem: D-ALANINE METABOLISM